Lactobacillus salivarius strain JCM 1040 (Tjmoutinho/Lactobacillus): alpha-Linolenic acid metabolism
Organism: Ligilactobacillus salivarius
3 reactions and 1 gene.
The model file names no subsystems; reactions are grouped by the subsystem or pathway that their identifiers have in BiGG, VMH, KEGG or MetaCyc, so a group may be only a fragment of its pathway.

reaction | equation | compartment | EC | gene rule | PMID
rxn07680_c: rxn07680 | NAD + 3-Hydroxy-OPC8-CoA ⇌ NADH + H+ + 3-Oxo-OPC8-CoA | cytosol | 1.1.1.211, 1.1.1.35 | 1624__SBML_DOT7SBML_DOT__peg_._1050 | -
rxn07688_c: rxn07688 | NAD + 3-Hydroxy-OPC4-CoA ⇌ NADH + H+ + 3-Oxo-OPC4-CoA | cytosol | 1.1.1.211, 1.1.1.35 | 1624__SBML_DOT7SBML_DOT__peg_._1050 | -
rxn07684_c: rxn07684 | NAD + 3-Hydroxy-OPC6-CoA ⇌ NADH + H+ + 3-Oxo-OPC6-CoA | cytosol | 1.1.1.211, 1.1.1.35 | 1624__SBML_DOT7SBML_DOT__peg_._1050 | -